One subsystem of Lactobacillus delbrueckii subsp. indicus DSM 15996 (Tjmoutinho/Lactobacillus), a genome-scale metabolic model of Lactobacillus delbrueckii subsp. indicus DSM 15996: 9 reactions and 8 genes.
The model file names no subsystems; reactions are grouped by the subsystem or pathway that their identifiers have in BiGG, VMH, KEGG or MetaCyc, so a group may be only a fragment of its pathway.

- ATP + Mevalonic acid <=> ADP + H+ + 5-phosphomevalonate in the cytosol. ATP:(R)-mevalonate 5-phosphotransferase (EC 2.7.1.36), encoded by 1423824_._3_._peg_._900 or 1423824_._3_._peg_._400.
- ATP + H+ + 5-phosphomevalonate <=> ADP + 5-diphosphomevalonate in the cytosol. ATP:(R)-5-phosphomevalonate phosphotransferase (EC 2.7.4.2), encoded by 1423824_._3_._peg_._898.
- ATP + 5-diphosphomevalonate => ADP + Phosphate + CO2 + Isopentenyldiphosphate in the cytosol. ATP:(R)-5-diphosphomevalonate carboxy-lyase (adding ATP; isopentenyl-diphosphate-forming) (EC 4.1.1.33), encoded by 1423824_._3_._peg_._899.
- Isopentenyldiphosphate <=> DMAPP in the cytosol. Isopentenyl-diphosphate delta3-delta2-isomerase (EC 5.3.3.2), encoded by 1423824_._3_._peg_._897.
- Isopentenyldiphosphate + DMAPP => PPi + H+ + Geranyldiphosphate in the cytosol. Dimethylallyl-diphosphate:isopentenyl-diphosphate (EC 2.5.1.1), encoded by 1423824_._3_._peg_._1100.
- Isopentenyldiphosphate + Geranyldiphosphate => PPi + H+ + Farnesyldiphosphate in the cytosol. Geranyl-diphosphate:isopentenyl-diphosphate geranyltrans-transferase (EC 2.5.1.10), encoded by 1423824_._3_._peg_._1100 or 1423824_._3_._peg_._1100.
- 8 Isopentenyldiphosphate + Farnesyldiphosphate <=> 8 PPi + 8 H+ + Bactoprenyl diphosphate in the cytosol. Undecaprenyl diphosphate synthase (EC 2.5.1.31), encoded by 1423824_._3_._peg_._1615.
- 3 Isopentenyldiphosphate + Farnesyldiphosphate => 3 PPi + 3 H+ + all-trans-Hexaprenyl diphosphate in the cytosol. (2E,6E)-farnesyl-diphosphate:isopentenyl-diphosphate farnesyltranstransferase (adding 3 isopentenyl units) (EC 2.5.1.83), no gene assigned.
- 2 NAD + CoA + Mevalonic acid <=> 2 NADH + 2 H+ + HMG-CoA in the cytosol. (R)-Mevalonate:NAD+ oxidoreductase (CoA-acetylating) (EC 1.1.1.88), encoded by 1423824_._3_._peg_._422.

Genes: 1423824_._3_._peg_._897, 1423824_._3_._peg_._899, 1423824_._3_._peg_._900, 1423824_._3_._peg_._400, 1423824_._3_._peg_._422, 1423824_._3_._peg_._1100, 1423824_._3_._peg_._898, 1423824_._3_._peg_._1615

Subsystem: Terpenoid backbone biosynthesis